A KEGG organism pathway
Organism: Parabacteroides sp. CT06 (Prokaryotes > Bacteria > Bacteroidota > Parabacteroides)
Projected from a reference pathway through KEGG orthologs, so not all of it need apply to this organism.

## Reaction sequence 1
Step 1: IMP => Xanthosine 5'-phosphate. IMP + NAD+ + H2O <=> Xanthosine 5'-phosphate + NADH + H+ (R01130, EC 1.1.1.205). Catalysed by IMP dehydrogenase: CI960_03560, CI960_18175.
Step 2: Xanthosine 5'-phosphate => GMP. ATP + Xanthosine 5'-phosphate + Ammonia <=> AMP + Diphosphate + GMP (R01230, EC 6.3.5.2). Catalysed by GMP synthase (glutamine-hydrolysing): CI960_13400, CI960_13405. Alternatively: ATP + Xanthosine 5'-phosphate + L-Glutamine + H2O <=> AMP + Diphosphate + GMP + L-Glutamate (R01231, EC 6.3.5.2). Catalysed by GMP synthase (glutamine-hydrolysing): CI960_13400, CI960_13405.
Step 3: GMP <=> GDP. ATP + GMP <=> ADP + GDP (R00332, EC 2.7.4.8). Catalysed by guanylate kinase: CI960_03895.
Step 4: GDP <=> GTP. ATP + GDP <=> ADP + GTP (R00330, EC 2.7.4.6). Catalysed by nucleoside-diphosphate kinase: CI960_12150.

## Reaction sequence 2
Step 1: UMP <=> UDP. ATP + UMP <=> ADP + UDP (R00158, EC 2.7.4.22). Catalysed by uridylate kinase: CI960_22950.
Step 2: UDP <=> UTP. ATP + UDP <=> ADP + UTP (R00156, EC 2.7.4.6). Catalysed by nucleoside-diphosphate kinase: CI960_12150.
Step 3: UTP => CTP. ATP + UTP + Ammonia <=> ADP + Orthophosphate + CTP (R00571, EC 6.3.4.2). Catalysed by CTP synthase: CI960_12410. Alternatively: ATP + UTP + L-Glutamine + H2O <=> ADP + Orthophosphate + CTP + L-Glutamate (R00573, EC 6.3.4.2). Catalysed by CTP synthase: CI960_12410.
Step 4: CTP <=> CDP. ATP + CDP <=> ADP + CTP (R00570, EC 2.7.4.6). Catalysed by nucleoside-diphosphate kinase: CI960_12150.

## Reaction sequence 3
Step 1: IMP => N6-(1,2-Dicarboxyethyl)-AMP. GTP + IMP + L-Aspartate <=> GDP + Orthophosphate + N6-(1,2-Dicarboxyethyl)-AMP (R01135, EC 6.3.4.4). Catalysed by adenylosuccinate synthase: CI960_02370.
Step 2: N6-(1,2-Dicarboxyethyl)-AMP => AMP. N6-(1,2-Dicarboxyethyl)-AMP <=> Fumarate + AMP (R01083, EC 4.3.2.2). Catalysed by adenylosuccinate lyase: CI960_01765.
Step 3: AMP <=> ADP. ATP + AMP <=> 2 ADP (R00127, EC 2.7.4.3). Catalysed by adenylate kinase: CI960_14590.
Step 4: ADP <=> ATP. ATP + NDP <=> ADP + Nucleoside triphosphate (R00331, EC 2.7.4.6). Catalysed by nucleoside-diphosphate kinase: CI960_12150.

## Reaction sequence 4
Step 1: ADP => dADP. dADP + Thioredoxin disulfide + H2O <=> Thioredoxin + ADP (R02017, EC 1.17.4.1). Catalysed by ribonucleoside-diphosphate reductase alpha chain: CI960_03115.
Step 2: dADP <=> dATP. ATP + dADP <=> ADP + dATP (R01137, EC 2.7.4.6). Catalysed by nucleoside-diphosphate kinase: CI960_12150.
Step 3: New starting compound: GDP => dGDP. dGDP + Thioredoxin disulfide + H2O <=> GDP + Thioredoxin (R02019, EC 1.17.4.1). Catalysed by ribonucleoside-diphosphate reductase alpha chain: CI960_03115.
Step 4: dGDP <=> dGTP. ATP + dGDP <=> ADP + dGTP (R01857, EC 2.7.4.6). Catalysed by nucleoside-diphosphate kinase: CI960_12150.
Step 5: New starting compound: CDP => dCDP. dCDP + Thioredoxin disulfide + H2O <=> Thioredoxin + CDP (R02024, EC 1.17.4.1). Catalysed by ribonucleoside-diphosphate reductase alpha chain: CI960_03115.
Step 6: dCDP <=> dCTP. ATP + dCDP <=> ADP + dCTP (R02326, EC 2.7.4.6). Catalysed by nucleoside-diphosphate kinase: CI960_12150.
Step 7: New starting compound: UDP <=> dUDP. dUDP + Thioredoxin disulfide + H2O <=> Thioredoxin + UDP (R02018, EC 1.17.4.1). Catalysed by ribonucleoside-diphosphate reductase alpha chain: CI960_03115.
Step 8: dUDP <=> dUTP. ATP + dUDP <=> ADP + dUTP (R02331, EC 2.7.4.6). Catalysed by nucleoside-diphosphate kinase: CI960_12150.

## Reaction sequence 5 (genes listed for only part of it)
Step 1: UDP <=> dUDP. Reaction R02018 (CI960_03115), as in step 7 of reaction sequence 4.
Step 2: dUDP <=> dUTP. Reaction R02331 (CI960_12150), as in step 8 of reaction sequence 4.
Step 3: dUTP => dUMP. dUTP + H2O <=> dUMP + Diphosphate (R02100, EC 3.6.1.23). Catalysed by dUTP diphosphatase: CI960_22130.
Step 4: dUMP => dTMP. dUMP + 5,10-Methylenetetrahydrofolate <=> Dihydrofolate + dTMP (R02101, EC 2.1.1.45). Catalysed by thymidylate synthase: CI960_01885.
Step 5: dTMP => dTDP. Reaction R02094. No gene is listed for this step.
Step 6: dTDP <=> dTTP. ATP + dTDP <=> ADP + dTTP (R02093, EC 2.7.4.6). Catalysed by nucleoside-diphosphate kinase: CI960_12150.

## Reaction sequence 6 (genes listed for only part of it)
Step 1: AMP => IMP. Reaction R00181. No gene is listed for this step.
Step 2: IMP => Inosine. IMP + H2O <=> Inosine + Orthophosphate (R01126, EC 3.1.3.5). Catalysed by 5'/3'-nucleotidase: CI960_19385; 5'-nucleotidase / UDP-sugar diphosphatase: CI960_11405.
Step 3: From the substrate of step 1: AMP => Adenosine. AMP + H2O <=> Adenosine + Orthophosphate (R00183, EC 3.1.3.5). Catalysed by 5'/3'-nucleotidase: CI960_19385; 5'-nucleotidase / UDP-sugar diphosphatase: CI960_11405.
Step 4: Adenosine => Inosine. Adenosine + H2O <=> Inosine + Ammonia (R01560, EC 3.5.4.4). Catalysed by purine-nucleoside/S-methyl-5'-thioadenosine phosphorylase / adenosine deaminase: CI960_14580.
Step 5: Inosine <=> Hypoxanthine. Inosine + Orthophosphate <=> Hypoxanthine + alpha-D-Ribose 1-phosphate (R01863, EC 2.4.2.1). Catalysed by purine-nucleoside phosphorylase: CI960_09140; purine-nucleoside/S-methyl-5'-thioadenosine phosphorylase / adenosine deaminase: CI960_14580.
Step 6: Hypoxanthine => Xanthine. Reaction R01768 or R01769. No gene is listed for this step.
Step 7: Xanthine => Urate. Reaction R02103 or R02107. No gene is listed for this step.

## Reaction sequence 7 (genes listed for only part of it)
Step 1: GMP => Guanosine. GMP + H2O <=> Guanosine + Orthophosphate (R01227, EC 3.1.3.5). Catalysed by 5'/3'-nucleotidase: CI960_19385; 5'-nucleotidase / UDP-sugar diphosphatase: CI960_11405.
Step 2: Guanosine <=> Guanine. Guanosine + Orthophosphate <=> Guanine + alpha-D-Ribose 1-phosphate (R02147, EC 2.4.2.1). Catalysed by purine-nucleoside phosphorylase: CI960_09140; purine-nucleoside/S-methyl-5'-thioadenosine phosphorylase / adenosine deaminase: CI960_14580.
Step 3: Guanine => Xanthine. Guanine + H2O <=> Xanthine + Ammonia (R01676, EC 3.5.4.3). Catalysed by guanine deaminase: guaD (CI960_09355).
Step 4: Xanthine => Urate. Reaction R02103 or R02107. No gene is listed for this step.

## Further reactions
- AMP => Adenine. AMP + H2O <=> Adenine + D-Ribose 5-phosphate (R00182, EC 3.2.2.4). Catalysed by AMP nucleosidase: CI960_09295.
- Adenine => Hypoxanthine. Adenine + H2O <=> Hypoxanthine + Ammonia (R01244, EC 3.5.4.2). Catalysed by adenine deaminase: ade (CI960_21065).
- Hypoxanthine => IMP. IMP + Diphosphate <=> Hypoxanthine + 5-Phospho-alpha-D-ribose 1-diphosphate (R01132, EC 2.4.2.8). Catalysed by hypoxanthine phosphoribosyltransferase: hpt (CI960_14595).
- dGTP => Deoxyguanosine. dGTP + H2O <=> Deoxyguanosine + Triphosphate (R01856, EC 3.1.5.1). Catalysed by dGTPase: CI960_22985.
- dGMP => Deoxyguanosine. dGMP + H2O <=> Deoxyguanosine + Orthophosphate (R01968, EC 3.1.3.5). Catalysed by 5'/3'-nucleotidase: CI960_19385; 5'-nucleotidase / UDP-sugar diphosphatase: CI960_11405.
- Deoxyguanosine <=> Guanine. Deoxyguanosine + Orthophosphate <=> Guanine + 2-Deoxy-D-ribose 1-phosphate (R01969, EC 2.4.2.1). Catalysed by purine-nucleoside phosphorylase: CI960_09140.
- Guanine => GMP. GMP + Diphosphate <=> Guanine + 5-Phospho-alpha-D-ribose 1-diphosphate (R01229, EC 2.4.2.22, 2.4.2.8). Catalysed by hypoxanthine phosphoribosyltransferase: hpt; xanthine phosphoribosyltransferase: xpt (CI960_11755).
- dGMP <=> dGDP. ATP + dGMP <=> ADP + dGDP (R02090, EC 2.7.4.8). Catalysed by guanylate kinase: CI960_03895.
- Uracil => UMP. UMP + Diphosphate <=> Uracil + 5-Phospho-alpha-D-ribose 1-diphosphate (R00966, EC 2.4.2.9). Catalysed by uracil phosphoribosyltransferase: CI960_09470.
- UMP => Uridine. UMP + H2O <=> Uridine + Orthophosphate (R00963, EC 3.1.3.5). Catalysed by 5'/3'-nucleotidase: CI960_19385; 5'-nucleotidase / UDP-sugar diphosphatase: CI960_11405.
- Uridine => UMP. ATP + Uridine <=> ADP + UMP (R00964, EC 2.7.1.48). Catalysed by uridine kinase: CI960_07990, CI960_22030.
- Uridine => UMP. GTP + Uridine <=> GDP + UMP (R00968, EC 2.7.1.48). Catalysed by uridine kinase: CI960_07990, CI960_22030.
- Uridine <=> Uracil. Uridine + Orthophosphate <=> Uracil + alpha-D-Ribose 1-phosphate (R01876, EC 2.4.2.3). Catalysed by uridine phosphorylase: CI960_17020.
- CMP => Cytidine. CMP + H2O <=> Cytidine + Orthophosphate (R00511, EC 3.1.3.5). Catalysed by 5'/3'-nucleotidase: CI960_19385; 5'-nucleotidase / UDP-sugar diphosphatase: CI960_11405.
- Cytidine => CMP. ATP + Cytidine <=> ADP + CMP (R00513, EC 2.7.1.48). Catalysed by uridine kinase: CI960_07990, CI960_22030.
- CMP <=> CDP. ATP + CMP <=> ADP + CDP (R00512, EC 2.7.4.25). Catalysed by CMP/dCMP kinase: CI960_01835.
- Cytidine => CMP. GTP + Cytidine <=> GDP + CMP (R00517, EC 2.7.1.48). Catalysed by uridine kinase: CI960_07990, CI960_22030.
- Cytidine => Uridine. Cytidine + H2O <=> Uridine + Ammonia (R01878, EC 3.5.4.5). Catalysed by cytidine deaminase: cdd (CI960_16920).
- dCMP => dUMP. dCMP + H2O <=> dUMP + Ammonia (R01663, EC 3.5.4.12). Catalysed by dCMP deaminase: CI960_04155.
- dUMP => Deoxyuridine. dUMP + H2O <=> Deoxyuridine + Orthophosphate (R02102, EC 3.1.3.5). Catalysed by 5'/3'-nucleotidase: CI960_19385; 5'-nucleotidase / UDP-sugar diphosphatase: CI960_11405.
- Deoxyuridine => dUMP. ATP + Deoxyuridine <=> ADP + dUMP (R02099, EC 2.7.1.21). Catalysed by thymidine kinase: CI960_07485.
- dCMP => Deoxycytidine. dCMP + H2O <=> Deoxycytidine + Orthophosphate (R01664, EC 3.1.3.5). Catalysed by 5'/3'-nucleotidase: CI960_19385; 5'-nucleotidase / UDP-sugar diphosphatase: CI960_11405.
- dCMP <=> dCDP. ATP + dCMP <=> ADP + dCDP (R01665, EC 2.7.4.25). Catalysed by CMP/dCMP kinase: CI960_01835.
- Deoxycytidine => Deoxyuridine. Deoxycytidine + H2O <=> Deoxyuridine + Ammonia (R02485, EC 3.5.4.5). Catalysed by cytidine deaminase: cdd.
- dTMP => Thymidine. dTMP + H2O <=> Thymidine + Orthophosphate (R01569, EC 3.1.3.5). Catalysed by 5'/3'-nucleotidase: CI960_19385; 5'-nucleotidase / UDP-sugar diphosphatase: CI960_11405.
- Thymidine => dTMP. ATP + Thymidine <=> ADP + dTMP (R01567, EC 2.7.1.21). Catalysed by thymidine kinase: CI960_07485.
- dTTP => dTMP. dTTP + H2O <=> dTMP + Diphosphate (R11323, EC 3.6.1.-). Catalysed by nucleoside triphosphate pyrophosphatase: maf (CI960_03960).
- Adenosine <=> Adenine. Adenosine + Orthophosphate <=> Adenine + alpha-D-Ribose 1-phosphate (R01561, EC 2.4.2.1). Catalysed by purine-nucleoside phosphorylase: CI960_09140; purine-nucleoside/S-methyl-5'-thioadenosine phosphorylase / adenosine deaminase: CI960_14580.
- Xanthine => Xanthosine 5'-phosphate. Xanthosine 5'-phosphate + Diphosphate <=> Xanthine + 5-Phospho-alpha-D-ribose 1-diphosphate (R02142, EC 2.4.2.22, 2.4.2.8). Catalysed by hypoxanthine phosphoribosyltransferase: hpt; xanthine phosphoribosyltransferase: xpt.
- Xanthosine 5'-phosphate => Xanthosine. Xanthosine 5'-phosphate + H2O <=> Xanthosine + Orthophosphate (R02719, EC 3.1.3.5). Catalysed by 5'/3'-nucleotidase: CI960_19385; 5'-nucleotidase / UDP-sugar diphosphatase: CI960_11405.
- Xanthosine <=> Xanthine. Xanthosine + Orthophosphate <=> Xanthine + alpha-D-Ribose 1-phosphate (R02297, EC 2.4.2.1). Catalysed by purine-nucleoside phosphorylase: CI960_09140.
- ATP => dATP. ATP + Formate <=> dATP + CO2 + H2O (R11634, EC 1.1.98.6). Catalysed by ribonucleoside-triphosphate reductase (formate): nrdD (CI960_00125).
- GTP => dGTP. GTP + Formate <=> dGTP + CO2 + H2O (R11633, EC 1.1.98.6). Catalysed by ribonucleoside-triphosphate reductase (formate): nrdD.
- UTP => UMP. UTP + H2O <=> UMP + Diphosphate (R00662, EC 3.6.1.-). Catalysed by nucleoside triphosphate pyrophosphatase: maf.
- UTP => dUTP. UTP + Formate <=> dUTP + CO2 + H2O (R11635, EC 1.1.98.6). Catalysed by ribonucleoside-triphosphate reductase (formate): nrdD.
- CTP => CMP. CTP + H2O <=> CMP + Diphosphate (R00515, EC 3.6.1.-). Catalysed by nucleoside triphosphate pyrophosphatase: maf.
- CTP => dCTP. CTP + Formate <=> dCTP + CO2 + H2O (R11636, EC 1.1.98.6). Catalysed by ribonucleoside-triphosphate reductase (formate): nrdD.
- XTP => Xanthosine 5'-phosphate. XTP + H2O <=> Xanthosine 5'-phosphate + Diphosphate (R02720, EC 3.6.1.66). Catalysed by XTP/dITP diphosphohydrolase: CI960_21225.
- dIDP <=> dITP. ATP + dIDP <=> ADP + dITP (R03530, EC 2.7.4.6). Catalysed by nucleoside-diphosphate kinase: CI960_12150.
- dITP => 2'-Deoxyinosine 5'-phosphate. dITP + H2O <=> 2'-Deoxyinosine 5'-phosphate + Diphosphate (R03531, EC 3.6.1.66). Catalysed by XTP/dITP diphosphohydrolase: CI960_21225.
- 2'-Deoxyinosine 5'-phosphate => Deoxyinosine. 2'-Deoxyinosine 5'-phosphate + H2O <=> Deoxyinosine + Orthophosphate (R12958, EC 3.1.3.5). Catalysed by 5'/3'-nucleotidase: CI960_19385; 5'-nucleotidase / UDP-sugar diphosphatase: CI960_11405.
- Deoxyinosine <=> Hypoxanthine. Deoxyinosine + Orthophosphate <=> Hypoxanthine + 2-Deoxy-D-ribose 1-phosphate (R02748, EC 2.4.2.1). Catalysed by purine-nucleoside phosphorylase: CI960_09140.
- IDP <=> ITP. ATP + IDP <=> ADP + ITP (R00722, EC 2.7.4.6). Catalysed by nucleoside-diphosphate kinase: CI960_12150.
- dAMP <=> dADP. ATP + dAMP <=> ADP + dADP (R01547, EC 2.7.4.3). Catalysed by adenylate kinase: CI960_14590.
- dAMP => Deoxyadenosine. dAMP + H2O <=> Deoxyadenosine + Orthophosphate (R02088, EC 3.1.3.5). Catalysed by 5'/3'-nucleotidase: CI960_19385; 5'-nucleotidase / UDP-sugar diphosphatase: CI960_11405.
- Deoxyadenosine <=> Adenine. Deoxyadenosine + Orthophosphate <=> Adenine + 2-Deoxy-D-ribose 1-phosphate (R02557, EC 2.4.2.1). Catalysed by purine-nucleoside phosphorylase: CI960_09140.

This pathway is Nucleotide metabolism - Parabacteroides sp. CT06.
KEGG pathway parc01232
Class: Pathway map

## Modules complete in this genome
- Adenine ribonucleotide biosynthesis, IMP => ADP,ATP (M00049)
- Guanine ribonucleotide biosynthesis, IMP => GDP,GTP (M00050)
- Pyrimidine ribonucleotide biosynthesis, UMP => UDP/UTP,CDP/CTP (M00052)
